One subsystem of KBase model GCF_000092205.1, a genome-scale metabolic model of Desulfurivibrio alkaliphilus AHT 2: 8 reactions and 12 genes.
The model file names no subsystems; reactions are grouped by the subsystem or pathway that their identifiers have in BiGG, VMH, KEGG or MetaCyc, so a group may be only a fragment of its pathway.

1. Cob(1)alamin transport via ABC system, EC 3.6.3.33
   H2O [cytosol] + ATP [cytosol] + Cbl [extracellular space] => ADP [cytosol] + Phosphate [cytosol] + H+ [cytosol] + Cbl [cytosol]
   Genes: DAAHT2_RS07960 and DAAHT2_RS07970 and DAAHT2_RS07940 and DAAHT2_RS03495 and DAAHT2_RS07965

2. D-fructose transport via PEP:Pyr PTS
   Phosphoenolpyruvate [cytosol] + D-Fructose [extracellular space] <=> Pyruvate [cytosol] + D-fructose-1-phosphate [cytosol]
   Genes: DAAHT2_RS11190

3. Na+/glutamate symport
   L-Glutamate [extracellular space] + Na+ [extracellular space] <=> L-Glutamate [cytosol] + Na+ [cytosol]
   Genes: DAAHT2_RS13005

4. nonpolar-amino-acid-transporting ATPase, EC 3.6.3.22
   H2O [cytosol] + ATP [cytosol] + L-Leucine [extracellular space] => ADP [cytosol] + Phosphate [cytosol] + H+ [cytosol] + L-Leucine [cytosol]
   Genes: DAAHT2_RS00540 or DAAHT2_RS00560 or DAAHT2_RS00545 or DAAHT2_RS00555

5. ATP phosphohydrolase (taurine-importing), EC 3.6.3.36, 3.A.1.17.-
   H2O [cytosol] + ATP [cytosol] + Taurine [extracellular space] => ADP [cytosol] + Phosphate [cytosol] + H+ [cytosol] + Taurine [cytosol]
   Genes: DAAHT2_RS12805

6. nonpolar-amino-acid-transporting ATPase, EC 3.6.3.22
   H2O [cytosol] + ATP [cytosol] + L-Isoleucine [extracellular space] => ADP [cytosol] + Phosphate [cytosol] + H+ [cytosol] + L-Isoleucine [cytosol]
   Genes: DAAHT2_RS00540 or DAAHT2_RS00560 or DAAHT2_RS00545 or DAAHT2_RS00555

7. nonpolar-amino-acid-transporting ATPase, EC 3.6.3.22
   H2O [cytosol] + ATP [cytosol] + L-Valine [extracellular space] => ADP [cytosol] + Phosphate [cytosol] + H+ [cytosol] + L-Valine [cytosol]
   Genes: DAAHT2_RS00540 or DAAHT2_RS00560 or DAAHT2_RS00545 or DAAHT2_RS00555

8. manganese transport in via proton symport, EC 2.A.55.-.-
   Mn2+ [extracellular space] + H+ [extracellular space] => Mn2+ [cytosol] + H+ [cytosol]

Subsystem: Transport, Inner Membrane